# Cardiolipin Biosynthesis CL(18:1(9Z)/20:4(5Z,8Z,11Z,14Z)/18:0/16:0) (SMP0654434)

Organism: Rattus norvegicus
Category: Metabolite Pathway / Metabolic
Propagated by homology from SMP0215580

## Summary
Cardiolipin (CL) is an important component of the inner mitochondrial membrane where it constitutes about 20% of the total lipid composition. It is essential for the optimal function of numerous enzymes that are involved in mitochondrial energy metabolism (Wikipedia). Cardiolipin biosynthesis occurs mainly in the mitochondria, but there also exists an alternative synthesis route for CDP-diacylglycerol that takes place in the endoplasmic reticulum. This second route may supplement this pathway. All membrane-localized enzymes are coloured dark green in the image. First, dihydroxyacetone phosphate (or glycerone phosphate) from glycolysis is used by the cytosolic enzyme glycerol-3-phosphate dehydrogenase [NAD(+)] to synthesize sn-glycerol 3-phosphate. Second, the mitochondrial outer membrane enzyme glycerol-3-phosphate acyltransferase esterifies an acyl-group to the sn-1 position of sn-glycerol 3-phosphate to form 1-acyl-sn-glycerol 3-phosphate (lysophosphatidic acid or LPA). Third, the enzyme 1-acyl-sn-glycerol-3-phosphate acyltransferase converts LPA into phosphatidic acid (PA or 1,2-diacyl-sn-glycerol 3-phosphate) by esterifying an acyl-group to the sn-2 position of the glycerol backbone. PA is then transferred to the inner mitochondrial membrane to continue cardiolipin synthesis. Fourth, magnesium-dependent phosphatidate cytidylyltransferase catalyzes the conversion of PA into CDP-diacylglycerol. Fifth, CDP-diacylglycerol--glycerol-3-phosphate 3-phosphatidyltransferase synthesizes phosphatidylglycerophosphate (PGP). Sixth, phosphatidylglycerophosphatase and protein-tyrosine phosphatase dephosphorylates PGP to form phosphatidylglycerol (PG). Last, cardiolipin synthase catalyzes the synthesis of cardiolipin by transferring a phosphatidyl group from a second CDP-diacylglycerol to PG. It requires a divalent metal cation cofactor.

## References
PMID 15057822, PMID 22673903, PMID 15489334, PMID 15632090